Galactose metabolism in Streptococcus pneumoniae TCH8431 19A
Subsystem of AGORA2 Streptococcus pneumoniae TCH8431 19A, a genome-scale metabolic model of Streptococcus pneumoniae TCH8431 19A, version 2.01. It holds 10 reactions and 14 genes.

- Water + Lactose 6-phosphate <=> 6-Phospho-D-galactose + D-glucose in the cytosol. 6-phospho-beta-galactosidase (EC 3.2.1.85), no gene assigned.
- Water + Lactose 6-phosphate <=> 6-Phospho-D-galactose + beta D-glucose in the cytosol. 6-phospho-beta-galactosidase (EC 3.2.1.85), encoded by HMPREF0837_RS06305 or HMPREF0837_RS03745.
- 6-Phospho-D-galactose <=> D-Tagatose 6-phosphate in the cytosol. galactose-6-phosphate isomerase (EC 5.3.1.26), encoded by HMPREF0837_RS06270 or HMPREF0837_RS06275.
- Water + Lactose => D-Galactose + D-glucose in the cytosol. b-galactosidase (EC 3.2.1.23), encoded by HMPREF0837_RS01765 or HMPREF0837_RS04510.
- ATP + D-Galactose => ADP + D-galactopyranose 1-phosphate + proton in the cytosol. Galactokinase (EC 2.7.1.6), encoded by HMPREF0837_RS09960.
- D-galactopyranose 1-phosphate + proton + UTP <=> Diphosphate + UDP-D-galactose(2-) in the cytosol. Galactose-1-Phosphate Uridylyltransferase (EC 2.7.7.10, 2.7.7.64), encoded by HMPREF0837_RS09955 or HMPREF0837_RS09855.
- UDPglucose <=> UDP-D-galactose(2-) in the cytosol. UDPglucose 4-Epimerase (EC 5.1.3.2), encoded by HMPREF0837_RS09850 or HMPREF0837_RS10025 or HMPREF0837_RS08825.
- D-galactopyranose 1-phosphate + UDPglucose <=> D-Glucose 1-phosphate + UDP-D-galactose(2-) in the cytosol. UDPglucose-Hexose-1-Phosphate Uridylyltransferase (EC 2.7.7.12), no gene assigned.
- D-Glucose 1-phosphate + proton + UTP <=> Diphosphate + UDPglucose in the cytosol. UTP-Glucose-1-Phosphate Uridylyltransferase (EC 2.7.7.9), encoded by HMPREF0837_RS00530.
- D-Tagatose 1,6-biphosphate <=> Dihydroxyacetone phosphate + Glyceraldehyde 3-phosphate in the cytosol. Tagatose-bisphosphate aldolase (EC 4.1.2.40), encoded by HMPREF0837_RS06285.